A KEGG organism pathway
Organism: Streptococcus pneumoniae SPNA45 (serotype 3) (Prokaryotes > Bacteria > Bacilli > Streptococcus)
The steps and any description are KEGG's general ones. This genome's genes are matched to them by orthology.

[Reactions]
- (R)-2-Methylmalate <=> 2-Methylmaleate. (R)-2-Methylmalate <=> 2-Methylmaleate + H2O (R03896, EC 4.2.1.35). Catalysed by 3-isopropylmalate/(R)-2-methylmalate dehydratase small subunit: SPNA45_00927.
- 2-Methylmaleate <=> D-erythro-3-Methylmalate. 2-Methylmaleate + H2O <=> D-erythro-3-Methylmalate (R03898, EC 4.2.1.35). Catalysed by 3-isopropylmalate/(R)-2-methylmalate dehydratase small subunit: SPNA45_00927.
- D-erythro-3-Methylmalate <=> 2-Oxobutanoate. 2-Oxobutanoate + CO2 + NADH + H+ <=> D-erythro-3-Methylmalate + NAD+ (R00994, EC 1.1.1.85). Catalysed by 3-isopropylmalate dehydrogenase: leuB (SPNA45_00925).
- Pyruvate => (S)-2-Acetolactate. (S)-2-Acetolactate + CO2 <=> 2 Pyruvate (R00226, EC 2.2.1.6). Catalysed by acetolactate synthase I/II/III large subunit: alsS (SPNA45_01613); acetolactate synthase I/III small subunit: ilvH (SPNA45_01612).
- (S)-2-Acetolactate => (R)-Acetoin. (S)-2-Acetolactate <=> (R)-Acetoin + CO2 (R02948, EC 4.1.1.5). Catalysed by acetolactate decarboxylase: aldB (SPNA45_00812).

The pathway described above: C5-Branched dibasic acid metabolism - Streptococcus pneumoniae SPNA45 (serotype 3)
KEGG pathway snu00660
Class: Metabolism > Carbohydrate metabolism
